threo-tetrahydrobiopterin biosynthesis in an organism or community that the file does not name
Subsystem of bin1 (pavan-kumar-s/community_modelling), a genome-scale metabolic model of an organism or community that the file does not name. It holds 5 reactions and 1 gene.

1. GTP 7,8-8,9-dihydrolase (rxn00299_c0), EC 3.5.4.16
   H2O + GTP => 2 H+ + Formate + 7,8-Dihydroneopterin 3'-triphosphate  (cytosol)
   Genes: NODE_1_183700_184359

2. formamidopyrimidine nucleoside triphosphate amidohydrolase (rxn03419_c0), EC 3.5.4.16
   H2O + Formamidopyrimidine nucleoside triphosphate <=> H+ + Formate + 2,5-Diaminopyrimidine nucleoside triphosphate  (cytosol)
   Genes: NODE_1_183700_184359

3. 2,5-Diaminopyrimidine nucleoside triphosphate mutase (rxn03421_c0), EC 3.5.4.16
   2,5-Diaminopyrimidine nucleoside triphosphate <=> 2,5-Diamino-6-(5'-triphosphoryl-3',4'-trihydroxy-2'-oxopentyl)- amino-4-oxopyrimidine  (cytosol)
   Genes: NODE_1_183700_184359

4. 2-Amino-4-hydroxy-6-(erythro-1,2,3-trihydroxypropyl) dihydropteridine triphosphate hydrolase (rxn03174_c0), EC 3.5.4.16
   2,5-Diamino-6-(5'-triphosphoryl-3',4'-trihydroxy-2'-oxopentyl)- amino-4-oxopyrimidine => H2O + 7,8-Dihydroneopterin 3'-triphosphate  (cytosol)
   Genes: NODE_1_183700_184359

5. GTP 8,9-hydrolase (rxn00302_c0), EC 3.5.4.16
   H2O + GTP => H+ + Formamidopyrimidine nucleoside triphosphate  (cytosol)
   Genes: NODE_1_183700_184359